Butanoate metabolism in Pseudomonas putida KT2440
Subsystem of cdm-no_metals_controlContext_Model (extrevaro/e-merlin), a genome-scale metabolic model of Pseudomonas putida KT2440. It holds 3 reactions and 3 genes.
The model file names no subsystems; reactions are grouped by the subsystem or pathway that their identifiers have in BiGG, VMH, KEGG or MetaCyc, so a group may be only a fragment of its pathway.

reaction | equation | compartment | EC | gene rule | PMID
HCO3 equilibration reaction | CO2 + H2O <=> H+ + Bicarbonate | cytosol | 4.2.1.1 | PP_0100 | -
3-HYDROXYBUTYRATE-DEHYDROGENASE-RXN | (R)-3-Hydroxybutanoate + Nicotinamide adenine dinucleotide <=> Acetoacetate + H+ + Nicotinamide adenine dinucleotide - reduced | cytosol | 1.1.1.30 | PP_3073 | -
R R  butanediol dehydrogenase | R R 2 3 Butanediol C4H10O2 + Nicotinamide adenine dinucleotide <=> R Acetoin C4H8O2 + H+ + Nicotinamide adenine dinucleotide - reduced | cytosol | 1.1.1.4 | PP_0552 | -